A KEGG organism pathway
Organism: Bacillus subtilis BSn5 (Prokaryotes > Bacteria > Bacilli > Bacillus)
Projected from a reference pathway through KEGG orthologs, so not all of it need apply to this organism.
Only part of this genome's gene assignments is listed here.

[Genes]
* BSn5_08570: preprotein translocase subunit SecA [K03070; EC 7.4.2.8]
* secE (BSn5_12075): preprotein translocase subunit SecE [K03073]
* secY (BSn5_12255): preprotein translocase subunit SecY [K03076]
* BSn5_02140: type I signal peptidase [K03100; EC 3.4.21.89]
* BSn5_13615: type I signal peptidase [K03100; EC 3.4.21.89]
* BSn5_17130: signal peptidase I V [K03100; EC 3.4.21.89]
* BSn5_19275: type I signal peptidase [K03100; EC 3.4.21.89]
* lspA (BSn5_19830): lipoprotein signal peptidase [K03101; EC 3.4.23.36]
* BSn5_20100: signal recognition particle protein [K03106; EC 3.6.5.4]
* yajC (BSn5_04650): preprotein translocase subunit YajC [K03210]
* BSn5_02865: type I signal peptidase [K13280; EC 3.4.21.89]

This pathway is Protein export - Bacillus subtilis BSn5.
KEGG pathway bsn03060
Class: Genetic Information Processing > Folding, sorting and degradation
